One subsystem of Path2Models BMID000000141688, a genome-scale metabolic model of Mus musculus: 98 reactions and 75 genes.
The model assigns no subsystems; reactions are grouped by the KEGG pathway of their KEGG reaction, so a group may be only a fragment of its pathway. Arrows are two-way because the pipeline did not curate directions.

1. Cholesterol-sulfate sulfohydrolase, EC 3.1.6.2
   H2O + cholesterol sulfate ⇌ H(+) + cholesterol + sulfate  (intracellular)
   Genes: Sts

2. 3'-phosphoadenylyl-sulfate:cholesterol sulfotransferase, EC 2.8.2.14, 2.8.2.15, 2.8.2.2
   H(+) + adenosine 3',5'-bisphosphate + cholesterol sulfate ⇌ cholesterol + 3'-phosphoadenosine-5'-phosphosulfate  (intracellular)
   Genes: Sult2b1

3. R02723, EC 1.14.15.6
   cholesterol + dioxygen + 2 reduced adrenal ferredoxin ⇌ 2 oxidized adrenodoxin + H2O + (22R)-22-hydroxycholesterol  (intracellular)
   Genes: Cyp11a1

4. 22beta-Hydroxycholesterol:oxygen oxidoreductase (side-chain-cleaving), EC 1.14.15.6
   dioxygen + 2 reduced adrenal ferredoxin + (22R)-22-hydroxycholesterol ⇌ 2 oxidized adrenodoxin + (20R,22R)-20,22-dihydroxycholesterol + H2O  (intracellular)
   Genes: Cyp11a1

5. Cholesterol:oxygen oxidoreductase (side-chain-cleaving), EC 1.14.15.6
   2 H(+) + cholesterol + dioxygen + 2 reduced adrenal ferredoxin ⇌ 2 oxidized adrenodoxin + H2O + 20-hydroxycholesterol  (intracellular)
   Genes: Cyp11a1

6. 20alpha-Hydroxycholesterol:oxygen oxidoreductase (side-chain-cleaving), EC 1.14.15.6
   2 H(+) + 20-hydroxycholesterol + dioxygen + 2 reduced adrenal ferredoxin ⇌ 2 oxidized adrenodoxin + (20R,22R)-20,22-dihydroxycholesterol + H2O  (intracellular)
   Genes: Cyp11a1

7. 17alpha,20alpha-Dihydroxycholesterol:oxygen oxidoreductase (side-chain-cleaving), EC 1.14.15.6
   4 H(+) + 2 dioxygen + (20R)-17alpha,20-dihydroxycholesterol + 4 reduced adrenal ferredoxin ⇌ 4 oxidized adrenodoxin + 3 H2O + 17alpha-hydroxypregnenolone + 4-methylpentanal  (intracellular)
   Genes: Cyp11a1

8. 20alpha,22beta-Dihydroxycholesterol,ferredoxin:oxygen oxidoreductase (side-chain-cleaving), EC 1.14.15.6
   (20R,22R)-20,22-dihydroxycholesterol + dioxygen + 2 reduced adrenal ferredoxin ⇌ 2 oxidized adrenodoxin + 2 H2O + pregnenolone + 4-methylpentanal  (intracellular)
   Genes: Cyp11a1

9. Corticosterone,reduced-adrenal-ferredoxin:oxygen oxidoreductase (18-hydroxylating), EC 1.14.15.4, 1.14.15.5
   dioxygen + reduced adrenal ferredoxin + corticosterone ⇌ oxidized adrenodoxin + 18-hydroxycorticosterone + H2O  (intracellular)
   Genes: Cyp11b1 or MetaCyc_MGI_88584_MONOMER

10. Androstenedione,reduced-adrenal-ferredoxin:oxygen oxidoreductase (11-hydroxylating), EC 1.14.15.4
   oxidized adrenodoxin + H2O + 11beta-hydroxyandrost-4-ene-3,17-dione ⇌ androstenedione + dioxygen + reduced adrenal ferredoxin  (intracellular)
   Genes: Cyp11b1 or Cyp11b2

11. R03263, EC 1.14.15.4, 1.14.15.5
   H(+) + 18-hydroxycorticosterone + dioxygen + reduced adrenal ferredoxin ⇌ oxidized adrenodoxin + aldosterone + 2 H2O  (intracellular)
   Genes: Cyp11b1

12. 11beta,21-Dihydroxy-3,20-oxo-5beta-pregnan-18-al:NADP+ delta4-oxidoreductase, EC 1.3.1.3, 1.3.99.6
   H(+) + aldosterone + NADPH ⇌ 11beta,21-Dihydroxy-3,20-oxo-5beta-pregnan-18-al + NADP(+)  (intracellular)
   Genes: Akr1d1

13. Estradiol-17beta:NADP+ 17-oxidoreductase, EC 1.1.1.51, 1.1.1.62
   H(+) + estrone + NADPH ⇌ 17beta-estradiol + NADP(+)  (intracellular)
   Genes: Hsd17b8 or Hsd17b1 or Hsd17b2 or Hsd17b7 or Hsd17b6 or Hsd17b12 or MetaCyc_MGI_1926967_MONOMER or MetaCyc_MGI_2149821_MONOMER or MetaCyc_MGI_1330808_MONOMER or MetaCyc_MGI_105077_MONOMER or MetaCyc_MGI_1096386_MONOMER

14. Estradiol-17beta:NAD+ 17-oxidoreductase, EC 1.1.1.51, 1.1.1.62
   H(+) + NADH(2-) + estrone ⇌ 17beta-estradiol + NAD(+)  (intracellular)
   Genes: Hsd17b8 or Hsd17b1 or Hsd17b2 or Hsd17b7 or Hsd17b6 or Hsd17b12

15. R03089, EC 1.14.14.1
   H2O + estriol + NADP(+) ⇌ H(+) + 17beta-estradiol + dioxygen + NADPH  (intracellular)
   Genes: Cyp1a1

16. R03088, EC 1.14.14.1
   H2O + 2-hydroxy-17beta-estradiol + NAD(+) ⇌ H(+) + NADH(2-) + 17beta-estradiol + dioxygen  (intracellular)
   Genes: Cyp1b1

17. R03090, EC 1.14.14.1
   H2O + 2-hydroxy-17beta-estradiol + NADP(+) ⇌ H(+) + 17beta-estradiol + dioxygen + NADPH  (intracellular)
   Genes: Cyp1b1

18. UDPglucuronate beta-D-glucuronosyltransferase(acceptor-unspecific), EC 2.4.1.17
   H(+) + UDP + 17alpha-estradiol 3-glucosiduronate ⇌ 17beta-estradiol + UDP-alpha-D-glucuronate(3-)  (intracellular)
   Genes: Ugt2b38 or Ugt2b34 or Ugt2b37 or Ugt1a2 or Ugt2b5 or Ugt2b36 or Ugt2b35 or Ugt1a10 or Ugt1a7c or Ugt1a5 or Ugt1a9 or Ugt1a6b or Ugt1a1 or Ugt2a2 or Ugt2b1 or Ugt2a3 or Ugt2a1 or Ugt1a6a

19. 19-oxotestosterone,reduced-flavoprotein:oxygen oxidoreductase (aromatizing, formate-forming), EC 1.14.14.1
   H2O + an oxidized flavoprotein + 17beta-estradiol + formate ⇌ a reduced flavoprotein + 19-oxo-testosterone + dioxygen  (intracellular)
   Genes: Cyp19a1

20. androstenedione,reduced-flavoprotein:oxygen 19-oxidoreductase, EC 1.14.14.1
   H2O + an oxidized flavoprotein + 19-hydroxyandrost-4-ene-3,17-dione ⇌ a reduced flavoprotein + androstenedione + dioxygen  (intracellular)
   Genes: Cyp19a1

21. testosterone,reduced-flavoprotein:oxygen 19-oxidoreductase, EC 1.14.14.1
   H2O + an oxidized flavoprotein + 19-hydroxytestosterone ⇌ a reduced flavoprotein + testosterone + dioxygen  (intracellular)
   Genes: Cyp19a1

22. 19-hydroxyandrostenedione,reduced-flavoprotein:oxygen 19-oxidoreductase, EC 1.14.14.1
   2 H2O + an oxidized flavoprotein + 3,17-dioxoandrost-4-en-19-al ⇌ a reduced flavoprotein + dioxygen + 19-hydroxyandrost-4-ene-3,17-dione  (intracellular)
   Genes: Cyp19a1

23. 19-oxoandrostenedione,reduced-flavoprotein:oxygen oxidoreductase (aromatizing, formate-forming), EC 1.14.14.1
   H2O + an oxidized flavoprotein + estrone + formate ⇌ a reduced flavoprotein + 3,17-dioxoandrost-4-en-19-al + dioxygen  (intracellular)
   Genes: Cyp19a1

24. 19-hydroxytestosterone,reduced-flavoprotein:oxygen 19-oxidoreductase, EC 1.14.14.1
   2 H2O + an oxidized flavoprotein + 19-oxo-testosterone ⇌ a reduced flavoprotein + 19-hydroxytestosterone + dioxygen  (intracellular)
   Genes: Cyp19a1

25. 20alpha-Hydroxycholesterol,hydrogen-donor:oxygen oxidoreductase (17-alpha-hydroxylating), EC 1.14.99.9
   H2O + (20R)-17alpha,20-dihydroxycholesterol + NADP(+) ⇌ H(+) + 20-hydroxycholesterol + dioxygen + NADPH  (intracellular)
   Genes: Cyp17a1

26. Pregnenolone,hydrogen-donor:oxygen oxidoreductase (21-hydroxylating), EC 1.14.99.10
   H2O + 21-hydroxypregnenolone + an oxidized electron acceptor ⇌ AH2 + pregnenolone + dioxygen  (intracellular)
   Genes: Cyp21a1

27. Pregnenolone,hydrogen-donor:oxygen oxidoreductase (17-alpha-hydroxylating), EC 1.14.99.9
   H2O + 17alpha-hydroxypregnenolone + an oxidized electron acceptor ⇌ AH2 + pregnenolone + dioxygen  (intracellular)
   Genes: Cyp17a1

28. Progesterone,hydrogen-donor:oxygen oxidoreductase (21-hydroxylating), EC 1.14.99.10
   H2O + 11-deoxycorticosterone + an oxidized electron acceptor ⇌ AH2 + progesterone + dioxygen  (intracellular)
   Genes: Cyp21a1

29. 11beta-Hydroxyprogesterone,hydrogen-donor:oxygen oxidoreductase (21-hydroxylating), EC 1.14.99.10
   H2O + corticosterone + an oxidized electron acceptor ⇌ AH2 + 11beta-hydroxyprogesterone + dioxygen  (intracellular)
   Genes: Cyp21a1

30. Progesterone,hydrogen-donor:oxygen oxidoreductase (17-alpha-hydroxylating), EC 1.14.99.9
   H2O + 17alpha-hydroxyprogesterone + an oxidized electron acceptor ⇌ AH2 + progesterone + dioxygen  (intracellular)
   Genes: Cyp17a1

31. 21-Deoxycortisol,hydrogen-donor:oxygen oxidoreductase (21-hydroxylating), EC 1.14.99.10
   H2O + cortisol + an oxidized electron acceptor ⇌ AH2 + 21-Deoxycortisol + dioxygen  (intracellular)
   Genes: Cyp21a1

32. 17alpha-Hydroxyprogesterone,hydrogen-donor:oxygen oxidoreductase (21-hydroxylating), EC 1.14.99.10
   AH2 + 17alpha-hydroxyprogesterone + dioxygen ⇌ 11-deoxycortisol + H2O + an oxidized electron acceptor  (intracellular)
   Genes: Cyp21a1

33. Steroid,hydrogen-donor:oxygen oxidoreductase (17-alpha-hydroxylating), EC 1.14.99.9
   H2O + 21-Deoxycortisol + an oxidized electron acceptor ⇌ AH2 + 11beta-hydroxyprogesterone + dioxygen  (intracellular)
   Genes: Cyp17a1

34. 17beta-Hydroxyandrostan-3-one:(acceptor) delta4-oxidoreductase, EC 1.3.99.5
   17beta-hydroxy-5alpha-androstan-3-one + an oxidized electron acceptor ⇌ AH2 + testosterone  (intracellular)
   Genes: Srd5a3 or Srd5a1 or Srd5a2

35. 17alpha-hydroxyprogesterone,hydrogen-donor:oxygen oxidoreductase (side-chain-cleaving, acetate-formig), EC 1.14.99.9
   H2O + androstenedione + acetate + an oxidized electron acceptor ⇌ AH2 + 17alpha-hydroxyprogesterone + dioxygen  (intracellular)
   Genes: Cyp17a1

36. 17alpha-hydroxypregnenolone,hydrogen-donor:oxygen oxidoreductase (side-chain-cleaving, acetate-formig), EC 1.14.99.9
   H2O + acetate + dehydroepiandrosterone + an oxidized electron acceptor ⇌ AH2 + dioxygen + 17alpha-hydroxypregnenolone  (intracellular)
   Genes: Cyp17a1

37. 5beta-Pregnane-3,20-dione:(acceptor) delta4-oxidoreductase, EC 1.3.99.6
   AH2 + progesterone ⇌ 5beta-pregnane-3,20-dione + an oxidized electron acceptor  (intracellular)
   Genes: Akr1d1

38. 3-Oxo-5beta-steroid:NADP+ delta4-oxidoreductase, EC 1.3.1.-, 1.3.1.3, 1.3.99.6
   H(+) + progesterone + NADPH ⇌ 5beta-pregnane-3,20-dione + NADP(+)  (intracellular)
   Genes: Akr1d1

39. pregnenolone,NADPH:oxygen oxidoreductase (7alpha-hydroxylating), EC 1.14.13.100
   H(+) + pregnenolone + dioxygen + NADPH ⇌ 7alpha-Hydroxypregnenolone + H2O + NADP(+)  (intracellular)
   Genes: Cyp7b1

40. R03408, EC 1.1.1.147, 1.14.14.1
   H2O + 16alpha-hydroxydehydroepiandrosterone + NADP(+) ⇌ H(+) + dehydroepiandrosterone + dioxygen + NADPH  (intracellular)
   Genes: Cyp3a41b or Cyp1a1 or Cyp3a11 or Cyp3a13 or Cyp3a16 or Cyp3a44 or Cyp3a41a or Cyp3a25

41. 3'-phosphoadenylylsulfate:alcohol sulfotransferase, EC 2.8.2.14, 2.8.2.15, 2.8.2.2, 2.8.2.4
   H(+) + adenosine 3',5'-bisphosphate + 3beta-hydroxyandrost-5-en-17-one 3-sulfate ⇌ dehydroepiandrosterone + 3'-phosphoadenosine-5'-phosphosulfate  (intracellular)
   Genes: Sult2b1

42. 3beta-Hydroxyandrost-5-en-17-one 3-sulfate sulfohydrolase, EC 3.1.6.2
   H2O + 3beta-hydroxyandrost-5-en-17-one 3-sulfate ⇌ H(+) + dehydroepiandrosterone + sulfate  (intracellular)
   Genes: Sts

43. 3beta-Hydroxyandrost-5-en-17-one:NAD+ 3-oxidoreductase/delta5-delta-4 isomerase, EC 1.1.1.145, 5.3.3.1
   H(+) + NADH(2-) + androstenedione ⇌ dehydroepiandrosterone + NAD(+)  (intracellular)
   Genes: Hsd3b1 or Hsd3b2 or Hsd3b4 or Hsd3b5 or Hsd3b6

44. 3beta-hydroxyandrost-5-en-17-one,NADPH:oxygen oxidoreductase (7alpha-hydroxylating), EC 1.14.13.17, 1.14.13.60
   H2O + NADP(+) + 7alpha-Hydroxydehydroepiandrosterone ⇌ H(+) + dehydroepiandrosterone + dioxygen + NADPH  (intracellular)
   Genes: Cyp7a1

45. 17alpha-Hydroxypregnenolone acetaldehyde-lyase, EC 4.1.2.30
   dehydroepiandrosterone + acetaldehyde ⇌ 17alpha-hydroxypregnenolone  (intracellular)
   Genes: Cyp17a1

46. 17alpha-Hydroxypregnenolone:NAD+ 3-oxidoreductase, EC 1.1.1.145, 5.3.3.1
   H(+) + NADH(2-) + 17alpha-hydroxyprogesterone ⇌ 17alpha-hydroxypregnenolone + NAD(+)  (intracellular)
   Genes: Hsd3b1 or Hsd3b2 or Hsd3b4 or Hsd3b5 or Hsd3b6

47. 17alpha-Hydroxypregnenolone,hydrogen-donor:oxygen oxidoreductase (21-hydroxylating), EC 1.14.99.10
   H2O + 17alpha,21-dihydroxypregnenolone + NADP(+) ⇌ H(+) + dioxygen + 17alpha-hydroxypregnenolone + NADPH  (intracellular)
   Genes: Cyp21a1

48. 17alpha,21-dihydroxypregnenolone:oxygen oxidoreductase (11-hydroxylating), EC 1.14.15.4
   reduced ferredoxin + 17alpha,21-dihydroxypregnenolone + dioxygen ⇌ oxidized ferredoxin + H2O + 11beta,17alpha,21-Trihydroxypregnenolone  (intracellular)
   Genes: Cyp11b1 or Cyp11b2

49. Cortisol delta5-delat4-isomerase, EC 1.1.1.145, 5.3.3.1
   H(+) + NADH(2-) + cortisol ⇌ 11beta,17alpha,21-Trihydroxypregnenolone + NAD(+)  (intracellular)
   Genes: Hsd3b1 or Hsd3b2 or Hsd3b4 or Hsd3b5 or Hsd3b6

50. 21-Hydroxypregnenolone:NAD+ 3-oxidoreductase, EC 1.1.1.145, 5.3.3.1
   H(+) + NADH(2-) + 11-deoxycorticosterone ⇌ 21-hydroxypregnenolone + NAD(+)  (intracellular)
   Genes: Hsd3b1 or Hsd3b2 or Hsd3b4 or Hsd3b5 or Hsd3b6

51. Pregnenolone:NAD+ 3-oxidoreductase, EC 1.1.1.145, 1.1.1.51, 5.3.3.1
   H(+) + NADH(2-) + progesterone ⇌ pregnenolone + NAD(+)  (intracellular)
   Genes: Hsd3b1 or Hsd3b2 or Hsd3b4 or Hsd3b5 or Hsd3b6

52. 11-Deoxycortisol delta5-delat4-isomerase, EC 1.1.1.145, 5.3.3.1
   H(+) + NADH(2-) + 11-deoxycortisol ⇌ 17alpha,21-dihydroxypregnenolone + NAD(+)  (intracellular)
   Genes: Hsd3b1 or Hsd3b2 or Hsd3b4 or Hsd3b5 or Hsd3b6

53. 16alpha-Hydroxyandrost-4-ene-3,17-dione delta5-delat4-isomerase, EC 1.1.1.145, 5.3.3.1
   H(+) + NADH(2-) + 16alpha-hydroxyandrost-4-ene-3,17-dione ⇌ 16alpha-hydroxydehydroepiandrosterone + NAD(+)  (intracellular)
   Genes: Hsd3b1 or Hsd3b2 or Hsd3b4 or Hsd3b5 or Hsd3b6

54. Testosterone delta5-delat4-isomerase, EC 1.1.1.145, 5.3.3.1
   H(+) + NADH(2-) + testosterone ⇌ androst-5-ene-3beta,17beta-diol + NAD(+)  (intracellular)
   Genes: Hsd3b1 or Hsd3b2 or Hsd3b4 or Hsd3b5 or Hsd3b6

55. 20alpha-Hydroxy-4-pregnen-3-one:NAD+ 20-oxidoreductase, EC 1.1.1.149
   H(+) + NADH(2-) + progesterone ⇌ (20S)-20-hydroxypregn-4-en-3-one + NAD(+)  (intracellular)
   Genes: Akr1c18

56. 20alpha-Hydroxy-4-pregnen-3-one:NADP+ 20-oxidoreductase, EC 1.1.1.149
   H(+) + progesterone + NADPH ⇌ (20S)-20-hydroxypregn-4-en-3-one + NADP(+)  (intracellular)
   Genes: Akr1c18

57. 5alpha-Dihydrodeoxycorticosterone:NADP+ 5-oxidoreductase, EC 1.3.1.30
   H(+) + NADPH + 11-deoxycorticosterone ⇌ NADP(+) + 5alpha-Dihydrodeoxycorticosterone  (intracellular)
   Genes: Srd5a3 or Srd5a1 or Srd5a2

58. Corticosterone:NADP+ 11-oxidoreductase, EC 1.1.1.-, 1.1.1.146
   H(+) + 11-Dehydrocorticosterone + NADPH ⇌ NADP(+) + corticosterone  (intracellular)
   Genes: Hsd11b1

59. 11-deoxycorticosterone,reduced ferredoxin:oxygen oxidoreductase (11-hydroxylating), EC 1.14.15.4
   reduced ferredoxin + dioxygen + 11-deoxycorticosterone ⇌ oxidized ferredoxin + H2O + corticosterone  (intracellular)
   Genes: Cyp11b1 or Cyp11b2

60. Corticosterone:NAD+ 11-oxidoreductase, EC 1.1.1.-, 1.1.1.146
   H(+) + NADH(2-) + 11-Dehydrocorticosterone ⇌ NAD(+) + corticosterone  (intracellular)
   Genes: Hsd11b2

61. 11beta,17beta-dihydroxy-4-androsten-3-one:NAD+ 17-oxidoreductase, EC 1.1.1.62
   H(+) + NADH(2-) + 11beta-hydroxyandrost-4-ene-3,17-dione ⇌ 11beta,17beta-Dihydroxy-4-androsten-3-one + NAD(+)  (intracellular)
   Genes: Hsd17b8 or Hsd17b1 or Hsd17b2 or Hsd17b7 or Hsd17b6 or Hsd17b12

62. 11beta,17beta-dihydroxy-4-androsten-3-one:NADP+ 17-oxidoreductase, EC 1.1.1.62
   H(+) + 11beta-hydroxyandrost-4-ene-3,17-dione + NADPH ⇌ NADP(+) + 11beta,17beta-Dihydroxy-4-androsten-3-one  (intracellular)
   Genes: Hsd17b8 or Hsd17b1 or Hsd17b2 or Hsd17b7 or Hsd17b6 or Hsd17b12

63. Tetrahydrocorticosterone:NADP+ 11-oxidoreductase, EC 1.1.1.146
   H(+) + 3alpha,21-Dihydroxy-5beta-pregnane-11,20-dione + NADPH ⇌ Tetrahydrocorticosterone + NADP(+)  (intracellular)
   Genes: Hsd11b1

64. 5alpha-pregnane-3,20-dione:NADP+ 5-oxidoreductase, EC 1.3.1.22, 1.3.1.30
   H(+) + progesterone + NADPH ⇌ 5alpha-pregnane-3,20-dione + NADP(+)  (intracellular)
   Genes: Srd5a3 or Srd5a1 or Srd5a2

65. 5alpha-pregnan-20alpha-ol-3-one:NADP+ 20-oxidoreductase, EC 1.1.1.149
   H(+) + 5alpha-pregnane-3,20-dione + NADPH ⇌ NADP(+) + 5alpha-Pregnan-20alpha-ol-3-one  (intracellular)
   Genes: Akr1c18

66. 11beta,17alpha,21-Trihydroxy-5beta-pregnane-3,20-dione:NADP+ delta4-oxidoreductase, EC 1.3.1.3
   H(+) + cortisol + NADPH ⇌ 11beta,17alpha,21-Trihydroxy-5beta-pregnane-3,20-dione + NADP(+)  (intracellular)
   Genes: Akr1d1

67. 17alpha,21-dihydroxy-5beta-pregnane-3,11,20-trione:NADP+ delta4-oxidoreductase, EC 1.3.1.3
   H(+) + NADPH + cortisone ⇌ 17,21-dihydroxy-5beta-pregnane-3,11,20-trione + NADP(+)  (intracellular)
   Genes: Akr1d1 or MetaCyc_MGI_2384785_MONOMER

68. Cortisol:NADP+ 11-oxidoreductase, EC 1.1.1.-, 1.1.1.146
   H(+) + NADPH + cortisone ⇌ NADP(+) + cortisol  (intracellular)
   Genes: Hsd11b1

69. steroid,reduced ferredoxin:oxygen oxidoreductase (11-hydroxylating), EC 1.14.15.4
   oxidized ferredoxin + H2O + cortisol ⇌ 11-deoxycortisol + reduced ferredoxin + dioxygen  (intracellular)
   Genes: Cyp11b1 or Cyp11b2

70. progesterone,reduced ferredoxin:oxygen oxidoreductase (11-hydroxylating), EC 1.14.15.4
   reduced ferredoxin + progesterone + dioxygen ⇌ oxidized ferredoxin + H2O + 11beta-hydroxyprogesterone  (intracellular)
   Genes: Cyp11b1 or Cyp11b2

71. steroid,reduced-adrenal-ferredoxin:oxygen oxidoreductase (11-hydroxylating), EC 1.14.15.4
   reduced ferredoxin + 17alpha-hydroxyprogesterone + dioxygen ⇌ oxidized ferredoxin + H2O + 21-Deoxycortisol  (intracellular)
   Genes: Cyp11b1 or Cyp11b2

72. R02356, EC 1.14.14.1
   H2O + 16alpha-hydroxyestrone + NADP(+) ⇌ H(+) + estrone + dioxygen + NADPH  (intracellular)
   Genes: Cyp3a41b or Cyp1a1 or Cyp3a11 or Cyp3a13 or Cyp3a16 or Cyp3a44 or Cyp3a41a or Cyp3a25

73. UDPglucuronate beta-D-glucuronosyltransferase(acceptor-unspecific), EC 2.4.1.17
   UDP + estrone glucuronide ⇌ estrone + UDP-alpha-D-glucuronate(3-)  (intracellular)
   Genes: Ugt2b38 or Ugt2b34 or Ugt2b37 or Ugt1a2 or Ugt2b5 or Ugt2b36 or Ugt2b35 or Ugt1a10 or Ugt1a7c or Ugt1a5 or Ugt1a9 or Ugt1a6b or Ugt1a1 or Ugt2a2 or Ugt2b1 or Ugt2a3 or Ugt2a1 or Ugt1a6a

74. R02354, EC 1.14.14.1
   H2O + 2-hydroxyestrone + NAD(+) ⇌ H(+) + NADH(2-) + estrone + dioxygen  (intracellular)
   Genes: Cyp1a1

75. R02355, EC 1.14.14.1
   H2O + 2-hydroxyestrone + NADP(+) ⇌ H(+) + estrone + dioxygen + NADPH  (intracellular)
   Genes: Cyp1a1

76. 3'-Phosphoadenylylsulfate:estrone 3-sulfotransferase, EC 2.8.2.15, 2.8.2.4
   H(+) + estrone 3-sulfate + adenosine 3',5'-bisphosphate ⇌ estrone + 3'-phosphoadenosine-5'-phosphosulfate  (intracellular)
   Genes: Sult1e1 or MetaCyc_MGI_98431_MONOMER

77. 3'-phosphoadenylyl-sulfate:pregnenolone sulfotransferase, EC 2.8.2.14, 2.8.2.15, 2.8.2.2
   H(+) + pregnenolone sulfate + adenosine 3',5'-bisphosphate ⇌ pregnenolone + 3'-phosphoadenosine-5'-phosphosulfate  (intracellular)
   Genes: Sult2b1

78. Pregnenolone-sulfate sulfohydrolase, EC 3.1.6.2
   H2O + pregnenolone sulfate ⇌ H(+) + pregnenolone + sulfate  (intracellular)
   Genes: Sts

79. Cortisol:NAD+ 11-oxidoreductase, EC 1.1.1.-, 1.1.1.146
   H(+) + NADH(2-) + cortisone ⇌ cortisol + NAD(+)  (intracellular)
   Genes: Hsd11b2 or Hsd11b1

80. Testosterone:NAD+ 17-oxidoreductase, EC 1.1.1.239, 1.1.1.51, 1.1.1.62, 1.1.1.63
   H(+) + NADH(2-) + androstenedione ⇌ testosterone + NAD(+)  (intracellular)
   Genes: Hsd17b8 or Hsd17b2 or Hsd17b6 or Hsd17b3 or MetaCyc_MGI_1351670_MONOMER or MetaCyc_MGI_95911_MONOMER

81. Estriol:NAD+ 17-oxidoreductase, EC 1.1.1.62
   H(+) + NADH(2-) + 16alpha-hydroxyestrone ⇌ estriol + NAD(+)  (intracellular)
   Genes: Hsd17b8 or Hsd17b1 or Hsd17b2 or Hsd17b7 or Hsd17b6 or Hsd17b12

82. UDPglucuronate beta-D-glucuronosyltransferase(acceptor-unspecific), EC 2.4.1.17
   UDP + 16-Glucuronide-estriol ⇌ estriol + UDP-alpha-D-glucuronate(3-)  (intracellular)
   Genes: Ugt2b38 or Ugt2b34 or Ugt2b37 or Ugt1a2 or Ugt2b5 or Ugt2b36 or Ugt2b35 or Ugt1a10 or Ugt1a7c or Ugt1a5 or Ugt1a9 or Ugt1a6b or Ugt1a1 or Ugt2a2 or Ugt2b1 or Ugt2a3 or Ugt2a1 or Ugt1a6a

83. Estriol:NADP+ 17-oxidoreductase, EC 1.1.1.62
   H(+) + 16alpha-hydroxyestrone + NADPH ⇌ estriol + NADP(+)  (intracellular)
   Genes: Hsd17b8 or Hsd17b1 or Hsd17b2 or Hsd17b7 or Hsd17b6 or Hsd17b12

84. Testosterone:NADP+ 17-oxidoreductase, EC 1.1.1.239, 1.1.1.51, 1.1.1.62, 1.1.1.63, 1.1.1.64
   H(+) + androstenedione + NADPH ⇌ testosterone + NADP(+)  (intracellular)
   Genes: Hsd17b3 or Hsd17b8 or Hsd17b2 or Hsd17b6 or MetaCyc_MGI_107177_MONOMER or MetaCyc_MGI_1330808_MONOMER or MetaCyc_MGI_96235_MONOMER or MetaCyc_MGI_96233_MONOMER

85. 11beta-Hydroxyandrost-4-ene-3,17-dione:NADP+ 11-oxidoreductase, EC 1.1.1.146
   H(+) + Adrenosterone + NADPH ⇌ 11beta-hydroxyandrost-4-ene-3,17-dione + NADP(+)  (intracellular)
   Genes: Hsd11b1

86. 5beta-androstane-3,17-dione:NADP+ 4,5-oxidoreductase, EC 1.3.1.3, 1.3.99.5
   H(+) + androstenedione + NADPH ⇌ 5beta-androstane-3,17-dione + NADP(+)  (intracellular)
   Genes: Akr1d1

87. 5alpha-Androstane-3,17-dione + NADP+ <=> Androstenedione + NADPH + H+, EC 1.3.1.22
   5alpha-androstane-3,17-dione + NADP(+) ⇌ androstenedione + NADPH + H(+)  (intracellular)
   Genes: Srd5a3 or Srd5a1 or Srd5a2

88. 17alpha-Hydroxyprogesterone acetaldehyde-lyase, EC 4.1.2.30
   androstenedione + acetaldehyde ⇌ 17alpha-hydroxyprogesterone  (intracellular)
   Genes: MetaCyc_MGI_109598_MONOMER

89. 17alpha,20alpha-Dihydroxypregn-4-en-3-one:NADP+ 20-oxidoreductase, EC 1.1.1.149, 1.1.1.53
   H(+) + 17alpha-hydroxyprogesterone + NADPH ⇌ 17,20-dihydroxypregn-4-en-3-one + NADP(+)  (intracellular)
   Genes: Akr1c18 or MetaCyc_MGI_2145420_MONOMER

90. 5beta-dihydrotestosterone:NADP+ 4,5-oxidoreductase, EC 1.3.1.22, 1.3.1.3, 1.3.1.30, 1.3.99.5
   H(+) + testosterone + NADPH ⇌ NADP(+) + 17beta-hydroxy-5alpha-androstan-3-one  (intracellular)
   Genes: Akr1d1

91. Androsterone:NADP+ oxidoreductase, EC 1.1.1.209, 1.1.1.213, 1.1.1.50
   H(+) + 5alpha-androstane-3,17-dione + NADPH ⇌ NADP(+) + androsterone  (intracellular)
   Genes: MetaCyc_MGI_108085_MONOMER or MetaCyc_MGI_2145458_MONOMER

92. UDPglucuronate beta-D-glucuronosyltransferase(acceptor-unspecific), EC 2.4.1.17
   UDP + androsterone glucuronide ⇌ UDP-alpha-D-glucuronate(3-) + androsterone  (intracellular)
   Genes: Ugt2b38 or Ugt2b34 or Ugt2b37 or Ugt1a2 or Ugt2b5 or Ugt2b36 or Ugt2b35 or Ugt1a10 or Ugt1a7c or Ugt1a5 or Ugt1a9 or Ugt1a6b or Ugt1a1 or Ugt2a2 or Ugt2b1 or Ugt2a3 or Ugt2a1 or Ugt1a6a

93. UDPglucuronate beta-D-glucuronosyltransferase(acceptor-unspecific), EC 2.4.1.17
   UDP + Etiocholan-3alpha-ol-17-one 3-glucuronide ⇌ 3alpha-hydroxy-5beta-androstan-17-one + UDP-alpha-D-glucuronate(3-)  (intracellular)
   Genes: Ugt2b38 or Ugt2b34 or Ugt2b37 or Ugt1a2 or Ugt2b5 or Ugt2b36 or Ugt2b35 or Ugt1a10 or Ugt1a7c or Ugt1a5 or Ugt1a9 or Ugt1a6b or Ugt1a1 or Ugt2a2 or Ugt2b1 or Ugt2a3 or Ugt2a1 or Ugt1a6a

94. 17beta-hydroxysteroid UDP-glucuronosyltransferase, EC 2.4.1.17
   UDP + testosterone glucuronide ⇌ testosterone + UDP-alpha-D-glucuronate(3-)  (intracellular)
   Genes: Ugt2b38 or Ugt2b34 or Ugt2b37 or Ugt1a2 or Ugt2b5 or Ugt2b36 or Ugt2b35 or Ugt1a10 or Ugt1a7c or Ugt1a5 or Ugt1a9 or Ugt1a6b or Ugt1a1 or Ugt2a2 or Ugt2b1 or Ugt2a3 or Ugt2a1 or Ugt1a6a

95. UDPglucuronate beta-D-glucuronosyltransferase(acceptor-unspecific), EC 2.4.1.17
   2-methoxyestrone + UDP-alpha-D-glucuronate(3-) ⇌ H(+) + UDP + 2-Methoxyestrone 3-glucuronide  (intracellular)
   Genes: Ugt2b38 or Ugt2b34 or Ugt2b37 or Ugt1a2 or Ugt2b5 or Ugt2b36 or Ugt2b35 or Ugt1a10 or Ugt1a7c or Ugt1a5 or Ugt1a9 or Ugt1a6b or Ugt1a1 or Ugt2a2 or Ugt2b1 or Ugt2a3 or Ugt2a1 or Ugt1a6a

96. UDPglucuronate beta-D-glucuronosyltransferase(acceptor-unspecific), EC 2.4.1.17
   H(+) + UDP + 2-Methoxy-estradiol-17beta 3-glucuronide ⇌ 2-methoxy-17beta-estradiol + UDP-alpha-D-glucuronate(3-)  (intracellular)
   Genes: Ugt2b38 or Ugt2b34 or Ugt2b37 or Ugt1a2 or Ugt2b5 or Ugt2b36 or Ugt2b35 or Ugt1a10 or Ugt1a7c or Ugt1a5 or Ugt1a9 or Ugt1a6b or Ugt1a1 or Ugt2a2 or Ugt2b1 or Ugt2a3 or Ugt2a1 or Ugt1a6a

97. R04764, EC 2.1.1.6
   H(+) + S-adenosyl-L-homocysteine + 2-methoxy-17beta-estradiol ⇌ S-adenosyl-L-methionine + 2-hydroxy-17beta-estradiol  (intracellular)
   Genes: Comt

98. S-adenosyl-L-methionine:2-Hydroxyestrone O-methyltransferase, EC 2.1.1.6
   H(+) + S-adenosyl-L-homocysteine + 2-methoxyestrone ⇌ S-adenosyl-L-methionine + 2-hydroxyestrone  (intracellular)
   Genes: Comt

Subsystem: Steroid hormone biosynthesis